Alanine, aspartate and glutamate metabolism in Lactiplantibacillus plantarum
Subsystem of Lactobacillus plantarum strain Nizo2889 (Tjmoutinho/Lactobacillus), a genome-scale metabolic model of Lactiplantibacillus plantarum. It holds 14 reactions and 20 genes.
The model file names no subsystems; reactions are grouped by the subsystem or pathway that their identifiers have in BiGG, VMH, KEGG or MetaCyc, so a group may be only a fragment of its pathway.

- H2O + NADP + 4-Oxobutanoate → NADPH + Succinate + 2 H+ in the cytosol. Succinate-semialdehyde:NADP+ oxidoreductase (EC 1.2.1.16, 1.2.1.79), encoded by 1590_._221_._peg_._1338.
- H2O + N-Acetyl-L-aspartate ⇌ Acetate + L-Aspartate in the cytosol. N-Acetyl-L-aspartate amidohydrolase (EC 3.5.1.15), encoded by 1590_._221_._peg_._1053.
- H2O + ATP + L-Aspartate + L-Glutamine → PPi + AMP + L-Glutamate + 2 H+ + L-Asparagine in the cytosol. L-aspartate:L-glutamine amido-ligase (AMP-forming) (EC 6.3.5.4), encoded by 1590_._221_._peg_._1333 or 1590_._221_._peg_._1944.
- ATP + NH3 + L-Glutamate → ADP + Phosphate + L-Glutamine + H+ in the cytosol. L-Glutamate:ammonia ligase (ADP-forming) (EC 6.3.1.2), encoded by 1590_._221_._peg_._2516.
- H2O + NADP + L-Glutamate ⇌ NADPH + NH3 + 2-Oxoglutarate + H+ in the cytosol. L-Glutamate:NADP+ oxidoreductase (deaminating) (EC 1.4.1.3, 1.4.1.4), encoded by 1590_._221_._peg_._723.
- 2-Oxoglutarate + L-Aspartate ⇌ L-Glutamate + Oxaloacetate in the cytosol. L-Aspartate:2-oxoglutarate aminotransferase (EC 2.6.1.1), encoded by 1590_._221_._peg_._1846 or 1590_._221_._peg_._2183 or 1590_._221_._peg_._3146 or 1590_._221_._peg_._3147 or 1590_._221_._peg_._631 or 1590_._221_._peg_._633 or 1590_._221_._peg_._653.
- L-Glutamate + H+ → CO2 + GABA in the cytosol. L-glutamate 1-carboxy-lyase (4-aminobutanoate-forming) (EC 4.1.1.15), encoded by 1590_._221_._peg_._3076.
- H2O + L-Asparagine → NH3 + L-Aspartate in the cytosol. L-Asparagine amidohydrolase (EC 3.5.1.1, 3.5.1.38), encoded by 1590_._221_._peg_._3192.
- ATP + NH3 + L-Aspartate → PPi + AMP + 2 H+ + L-Asparagine in the cytosol. L-Aspartate:ammonia ligase (AMP-forming) (EC 6.3.1.1, 6.3.5.4), encoded by 1590_._221_._peg_._1924.
- ATP + L-Aspartate + Citrulline ⇌ PPi + AMP + 2 H+ + L-Argininosuccinate in the cytosol. L-Citrulline:L-aspartate ligase (AMP-forming) (EC 6.3.4.5), encoded by 1590_._221_._peg_._1759.
- L-Argininosuccinate ⇌ L-Arginine + Fumarate in the cytosol. 2-(Nomega-L-arginino)succinate arginine-lyase (fumarate-forming) (EC 4.3.2.1), encoded by 1590_._221_._peg_._1760.
- L-Aspartate ⇌ NH3 + Fumarate in the cytosol. L-Aspartate ammonia-lyase (EC 3.5.1.38, 4.3.1.1), encoded by 1590_._221_._peg_._898.
- H2O + NAD + 4-Oxobutanoate → NADH + Succinate + 2 H+ in the cytosol. Succinate-semialdehyde:NAD+ oxidoreductase (EC 1.2.1.16, 1.2.1.24), encoded by 1590_._221_._peg_._1338.
- H2O + 2 ATP + CO2 + NH3 ⇌ 2 ADP + Phosphate + 3 H+ + Carbamoylphosphate in the cytosol. Carbon-dioxide:ammonia ligase (ADP-forming,carbamate-phosphorylating) (EC 6.3.4.16, 6.3.4.16-), encoded by 1590_._221_._peg_._487.

Genes: 1590_._221_._peg_._1338, 1590_._221_._peg_._1333, 1590_._221_._peg_._1944, 1590_._221_._peg_._1760, 1590_._221_._peg_._1053, 1590_._221_._peg_._1924, 1590_._221_._peg_._2516, 1590_._221_._peg_._487, 1590_._221_._peg_._723, 1590_._221_._peg_._1846, 1590_._221_._peg_._2183, 1590_._221_._peg_._3146, 1590_._221_._peg_._3147, 1590_._221_._peg_._631, 1590_._221_._peg_._633, 1590_._221_._peg_._653, 1590_._221_._peg_._3076, 1590_._221_._peg_._1759, 1590_._221_._peg_._3192, 1590_._221_._peg_._898